Microbial metabolism in diverse environments - Photorhabdus luminescens (part 2 of 2)
KEGG pathway plui01120
Organism: Photorhabdus luminescens (Prokaryotes > Bacteria > Enterobacteria > Photorhabdus)
Genes are placed on KEGG's reference pathway by orthology. The organism may not use every step.

Further reactions
Succinate semialdehyde <=> Succinate. Succinate semialdehyde + NADP+ + H2O <=> Succinate + NADPH + H+ (R00714, EC 1.2.1.16, 1.2.1.79). Catalysed by succinate-semialdehyde dehydrogenase / glutarate-semialdehyde dehydrogenase: gabD.
(S)-3-Hydroxybutanoyl-CoA <=> Acetoacetyl-CoA. (S)-3-Hydroxybutanoyl-CoA + NADP+ <=> Acetoacetyl-CoA + NADPH + H+ (R01976, EC 1.1.1.157). Catalysed by 3-hydroxybutyryl-CoA dehydrogenase: CE143_21680.
L-Glutamate <=> L-Glutamine. 2 L-Glutamate + NADP+ <=> L-Glutamine + 2-Oxoglutarate + NADPH + H+ (R00114, EC 1.4.1.13). Catalysed by glutamate synthase (NADPH) large chain: CE143_20525; glutamate synthase (NADPH) small chain: CE143_20530.
2-Oxoglutarate <=> Succinyl-CoA. 2-Oxoglutarate + CoA + NAD+ <=> Succinyl-CoA + CO2 + NADH + H+ (R08549, EC 1.2.1.105). Catalysed by 2-oxoglutarate dehydrogenase E1 component: sucA (CE143_07260); dihydrolipoyl dehydrogenase: lpdA; 2-oxoglutarate dehydrogenase E2 component (dihydrolipoamide succinyltransferase): CE143_07265.
4-Aminobutanoate <=> Succinate semialdehyde. 4-Aminobutanoate + 2-Oxoglutarate <=> Succinate semialdehyde + L-Glutamate (R01648, EC 2.6.1.19). Catalysed by 4-aminobutyrate aminotransferase: gabT (CE143_12065).
L-Glutamate <=> L-Glutamyl-tRNA(Glu). tRNA(Glu) + L-Glutamate + ATP <=> L-Glutamyl-tRNA(Glu) + Diphosphate + AMP (R05578, EC 6.1.1.17). Catalysed by glutamyl-tRNA synthetase: CE143_07050.
L-Glutamyl-tRNA(Glu) <=> (S)-4-Amino-5-oxopentanoate. L-Glutamyl-tRNA(Glu) + NADPH + H+ <=> (S)-4-Amino-5-oxopentanoate + tRNA(Glu) + NADP+ (R04109, EC 1.2.1.70). Catalysed by glutamyl-tRNA reductase: CE143_10550.
(S)-4-Amino-5-oxopentanoate <=> 5-Aminolevulinate. 5-Aminolevulinate <=> (S)-4-Amino-5-oxopentanoate (R02272, EC 5.4.3.8). Catalysed by glutamate-1-semialdehyde 2,1-aminomutase: hemL (CE143_04790).
5-Aminolevulinate <=> Porphobilinogen. 2 5-Aminolevulinate <=> Porphobilinogen + 2 H2O (R00036, EC 4.2.1.24). Catalysed by porphobilinogen synthase: CE143_22380, CE143_23020.
Porphobilinogen <=> Hydroxymethylbilane. 4 Porphobilinogen + H2O <=> Hydroxymethylbilane + 4 Ammonia (R00084, EC 2.5.1.61). Catalysed by hydroxymethylbilane synthase: CE143_23500.
Hydroxymethylbilane <=> Uroporphyrinogen III. Hydroxymethylbilane <=> Uroporphyrinogen III + H2O (R03165, EC 4.2.1.75). Catalysed by uroporphyrinogen-III synthase: CE143_23505.
Uroporphyrinogen III <=> Precorrin 2. 2 S-Adenosyl-L-methionine + Uroporphyrinogen III <=> 2 S-Adenosyl-L-homocysteine + Precorrin 2 (R03194, EC 2.1.1.107). Catalysed by uroporphyrin-III C-methyltransferase / precorrin-2 dehydrogenase / sirohydrochlorin ferrochelatase: cobA (CE143_03980); uroporphyrin-III C-methyltransferase: cobA (CE143_15190); uroporphyrin-III C-methyltransferase: CE143_23510.
Precorrin 2 <=> Sirohydrochlorin. Precorrin 2 + NAD+ <=> Sirohydrochlorin + NADH + H+ (R03947, EC 1.3.1.76). Catalysed by uroporphyrin-III C-methyltransferase / precorrin-2 dehydrogenase / sirohydrochlorin ferrochelatase: cobA.
Isocitrate <=> Glyoxylate. Isocitrate <=> Succinate + Glyoxylate (R00479, EC 4.1.3.1). Catalysed by isocitrate/methylisocitrate lyase: CE143_02395.
3-Phospho-D-glycerate <=> 3-Phosphonooxypyruvate. 3-Phospho-D-glycerate + NAD+ <=> 3-Phosphonooxypyruvate + NADH + H+ (R01513, EC 1.1.1.95). Catalysed by D-3-phosphoglycerate dehydrogenase / 2-oxoglutarate reductase: CE143_18225.
Glycerone phosphate <=> Methylglyoxal. Glycerone phosphate <=> Methylglyoxal + Orthophosphate (R01016, EC 4.2.3.3). Catalysed by methylglyoxal synthase: CE143_09015.
D-Ribose 5-phosphate <=> 5-Phospho-alpha-D-ribose 1-diphosphate. ATP + D-Ribose 5-phosphate <=> AMP + 5-Phospho-alpha-D-ribose 1-diphosphate (R01049, EC 2.7.6.1). Catalysed by ribose-phosphate pyrophosphokinase: CE143_10535.
L-Serine <=> O-Acetyl-L-serine. L-Serine + Acetyl-CoA <=> O-Acetyl-L-serine + CoA (R00586, EC 2.3.1.30). Catalysed by serine O-acetyltransferase: CE143_24775.
Hydrogen sulfide + O-Acetyl-L-serine <=> Acetate + L-Cysteine. O-Acetyl-L-serine + Hydrogen sulfide <=> L-Cysteine + Acetate (R00897, EC 2.5.1.47). Catalysed by cysteine synthase: cysK (CE143_07010), CE143_19265.
L-Serine <=> 5,10-Methylenetetrahydromethanopterin. L-Serine + 5,6,7,8-Tetrahydromethanopterin <=> 5,10-Methylenetetrahydromethanopterin + Glycine + H2O (R09099, EC 2.1.2.1). Catalysed by glycine hydroxymethyltransferase: CE143_16955, glyA.
2-Phospho-D-glycerate <=> 3-Phospho-D-glycerate (R01518, EC 5.4.2.11). Catalysed by 2,3-bisphosphoglycerate-dependent phosphoglycerate mutase: gpmA (CE143_07580); 2,3-bisphosphoglycerate-dependent phosphoglycerate mutase: CE143_03255.
alpha-D-Glucose 6-phosphate <=> beta-D-Fructose 6-phosphate (R02740, EC 5.3.1.9). Catalysed by glucose-6-phosphate isomerase: CE143_02475.
4-Hydroxybenzoate <=> Phenol. 4-Hydroxybenzoate <=> Phenol + CO2 (R01238, EC 4.1.1.61). Catalysed by flavin prenyltransferase: CE143_16310.
Formate <=> CO2. Formate + NAD+ <=> H+ + CO2 + NADH (R00519, EC 1.17.1.9). Catalysed by formate dehydrogenase major subunit: fdnG (CE143_25005); formate dehydrogenase iron-sulfur subunit: fdxH (CE143_04350), fdxH (CE143_25010); formate dehydrogenase subunit gamma: CE143_04345, CE143_25015.
S-(Hydroxymethyl)glutathione <=> S-Formylglutathione. S-(Hydroxymethyl)glutathione + NAD+ <=> S-Formylglutathione + NADH + H+ (R06983, EC 1.1.1.284). Catalysed by S-(hydroxymethyl)glutathione dehydrogenase / alcohol dehydrogenase: CE143_02695.
S-Formylglutathione <=> Formate. S-Formylglutathione + H2O <=> Formate + Glutathione (R00527, EC 3.1.2.12). Catalysed by S-formylglutathione hydrolase: fghA (CE143_02690).
D-Gluconic acid <=> 6-Phospho-D-gluconate. ATP + D-Gluconic acid <=> ADP + 6-Phospho-D-gluconate (R01737, EC 2.7.1.12). Catalysed by gluconokinase: CE143_22300.
L-Aspartate 4-semialdehyde <=> (2S,4S)-4-Hydroxy-2,3,4,5-tetrahydrodipicolinate. L-Aspartate 4-semialdehyde + Pyruvate <=> (2S,4S)-4-Hydroxy-2,3,4,5-tetrahydrodipicolinate + H2O (R10147, EC 4.3.3.7). Catalysed by 4-hydroxy-tetrahydrodipicolinate synthase: CE143_13965.
L-2,4-Diaminobutanoate <=> 1,3-Diaminopropane. L-2,4-Diaminobutanoate <=> 1,3-Diaminopropane + CO2 (R07650, EC 4.1.1.86). Catalysed by L-2,4-diaminobutyrate decarboxylase: CE143_23420.
2-Oxohept-3-enedioate <=> 2,4-Dihydroxyhept-2-enedioate. 2-Oxohept-3-enedioate + H2O <=> 2,4-Dihydroxyhept-2-enedioate (R04132, EC 4.2.1.-). Catalysed by 2-oxo-hept-3-ene-1,7-dioate hydratase: hpaH (CE143_05275).
3-Hydroxypimeloyl-CoA <=> 3-Oxopimeloyl-CoA. 3-Hydroxypimeloyl-CoA + NAD+ <=> 3-Oxopimeloyl-CoA + NADH + H+ (R05305, EC 1.1.1.35). Catalysed by 3-hydroxyacyl-CoA dehydrogenase / enoyl-CoA hydratase / 3-hydroxybutyryl-CoA epimerase: fadJ; 3-hydroxyacyl-CoA dehydrogenase / enoyl-CoA hydratase / 3-hydroxybutyryl-CoA epimerase / enoyl-CoA isomerase: CE143_22355.
3-Oxopimeloyl-CoA <=> Glutaryl-CoA. 3-Oxopimeloyl-CoA + CoA <=> Glutaryl-CoA + Acetyl-CoA (R05586, EC 2.3.1.16). Catalysed by acetyl-CoA acyltransferase: CE143_16545, CE143_22360.
Urea <=> HCO3- + Ammonia. Urea + 2 H2O <=> HCO3- + 2 Ammonia (R13420, EC 3.5.1.5). Catalysed by urease subunit alpha: CE143_11220; urease subunit beta: CE143_11215; urease subunit gamma: CE143_11210.
Ammonia <=> L-Glutamine. ATP + L-Glutamate + Ammonia <=> ADP + Orthophosphate + L-Glutamine (R00253, EC 6.3.1.2). Catalysed by glutamine synthetase: glnA (CE143_01015).
Acrylic acid <=> Acrylamide. Acrylic acid + Ammonia <=> Acrylamide + H2O (R05551, EC 3.5.1.4). Catalysed by amidase: CE143_11800.
3'-Phosphoadenylyl sulfate <=> Adenylyl sulfate. 3'-Phosphoadenylyl sulfate + H2O <=> Adenylyl sulfate + Orthophosphate (R00508, EC 3.1.3.7). Catalysed by 3'(2'), 5'-bisphosphate nucleotidase: CE143_23010.
O-Succinyl-L-homoserine + Hydrogen sulfide <=> L-Homocysteine + Succinate (R01288, EC 2.5.1.48). Catalysed by cystathionine gamma-synthase: CE143_24160.
Thiosulfate <=> Sulfite. Thiosulfate + Cyanide ion <=> Sulfite + Thiocyanate (R01931, EC 2.8.1.1). Catalysed by thiosulfate/3-mercaptopyruvate sulfurtransferase: CE143_07825; thiosulfate sulfurtransferase: CE143_00805.
D-Glucose 1-phosphate <=> UDP-glucose. UTP + D-Glucose 1-phosphate <=> Diphosphate + UDP-glucose (R00289, EC 2.7.7.9). Catalysed by UTP--glucose-1-phosphate uridylyltransferase: galU (CE143_12650).
UDP-glucose <=> UDP-glucuronate. UDP-glucose + H2O + 2 NAD+ <=> UDP-glucuronate + 2 NADH + 2 H+ (R00286, EC 1.1.1.22). Catalysed by UDPglucose 6-dehydrogenase: CE143_12645.
O-Phospho-L-serine <=> L-Serine. O-Phospho-L-serine + H2O <=> L-Serine + Orthophosphate (R00582, EC 3.1.3.3). Catalysed by phosphoserine phosphatase: serB (CE143_03215), CE143_16510.
(R)-Lactate <=> Pyruvate. (R)-Lactate + NAD+ <=> Pyruvate + NADH + H+ (R00704, EC 1.1.1.28). Catalysed by D-lactate dehydrogenase (quinone): CE143_14550; D-lactate dehydrogenase: CE143_11045.
Ethanol <=> Acetaldehyde. Ethanol + NAD+ <=> Acetaldehyde + NADH + H+ (R00754, EC 1.1.1.1). Catalysed by S-(hydroxymethyl)glutathione dehydrogenase / alcohol dehydrogenase: CE143_02695; acetaldehyde dehydrogenase / alcohol dehydrogenase: CE143_12625; alcohol dehydrogenase: CE143_08035.
D-Fructose 1-phosphate <=> Glycerone phosphate. D-Fructose 1-phosphate <=> Glycerone phosphate + D-Glyceraldehyde (R02568, EC 4.1.2.13). Catalysed by fructose-bisphosphate aldolase, class II: CE143_05055; fructose-bisphosphate aldolase, class I: CE143_14175; fructose-bisphosphate aldolase / 2-amino-3,7-dideoxy-D-threo-hept-6-ulosonate synthase: CE143_03080.
D-Glucose 1-phosphate <=> alpha-D-Glucose. D-Glucose 1-phosphate + H2O <=> alpha-D-Glucose + Orthophosphate (R00947, EC 3.1.3.10). Catalysed by glucose-1-phosphatase: CE143_01035.
alpha-D-Glucose <=> beta-D-Glucose (R01602, EC 5.1.3.3). Catalysed by aldose 1-epimerase: galM (CE143_03350).
beta-D-Glucose <=> beta-D-Glucose 6-phosphate. ATP + beta-D-Glucose <=> ADP + beta-D-Glucose 6-phosphate (R01600, EC 2.7.1.2). Catalysed by glucokinase: CE143_07135.
alpha-D-Glucose <=> alpha-D-Glucose 6-phosphate. ATP + alpha-D-Glucose <=> ADP + alpha-D-Glucose 6-phosphate (R01786, EC 2.7.1.2). Catalysed by glucokinase: CE143_07135.
D-Glucose 1-phosphate <=> alpha-D-Glucose 6-phosphate (R00959, EC 5.4.2.2). Catalysed by phosphoglucomutase: CE143_07145.
Butanal <=> Butanoyl-CoA. Butanal + CoA + NAD+ <=> Butanoyl-CoA + NADH + H+ (R01172, EC 1.2.1.10). Catalysed by acetaldehyde dehydrogenase / alcohol dehydrogenase: CE143_12625.
myo-Inositol <=> 2,4,6/3,5-Pentahydroxycyclohexanone. myo-Inositol + NAD+ <=> 2,4,6/3,5-Pentahydroxycyclohexanone + NADH + H+ (R01183, EC 1.1.1.18). Catalysed by myo-inositol 2-dehydrogenase / D-chiro-inositol 1-dehydrogenase: iolG (CE143_09320).
2,4,6/3,5-Pentahydroxycyclohexanone <=> 3D-3,5/4-Trihydroxycyclohexane-1,2-dione. 2,4,6/3,5-Pentahydroxycyclohexanone <=> 3D-3,5/4-Trihydroxycyclohexane-1,2-dione + H2O (R02782, EC 4.2.1.44). Catalysed by inosose dehydratase: iolE (CE143_09300).
3D-3,5/4-Trihydroxycyclohexane-1,2-dione <=> 5-Deoxy-D-glucuronate. 3D-3,5/4-Trihydroxycyclohexane-1,2-dione + H2O <=> 5-Deoxy-D-glucuronate (R08603, EC 3.7.1.22). Catalysed by 3D-(3,5/4)-trihydroxycyclohexane-1,2-dione acylhydrolase (decyclizing): iolD (CE143_09325).
5-Deoxy-D-glucuronate <=> 2-Deoxy-5-keto-D-gluconic acid (R08503, EC 5.3.1.30). Catalysed by 5-deoxy-glucuronate isomerase: iolB (CE143_09295).
2-Deoxy-5-keto-D-gluconic acid <=> 2-Deoxy-5-keto-D-gluconic acid 6-phosphate. 2-Deoxy-5-keto-D-gluconic acid + ATP <=> 2-Deoxy-5-keto-D-gluconic acid 6-phosphate + ADP (R05661, EC 2.7.1.92). Catalysed by 5-dehydro-2-deoxygluconokinase: iolC (CE143_09305).
Benzoyl phosphate <=> Benzoate. Benzoyl phosphate + H2O <=> Benzoate + Orthophosphate (R01421, EC 3.6.1.7). Catalysed by acylphosphatase: CE143_09030.
D-Glucuronate <=> D-Fructuronate (R01482, EC 5.3.1.12). Catalysed by glucuronate isomerase: CE143_00750.
Pyridoxamine <=> Pyridoxal. Pyridoxamine + H2O + Oxygen <=> Pyridoxal + Ammonia + Hydrogen peroxide (R01710, EC 1.4.3.5). Catalysed by pyridoxamine 5'-phosphate oxidase: pdxH (CE143_13185).
Pyridoxine <=> Pyridoxal. Pyridoxine + Oxygen <=> Pyridoxal + Hydrogen peroxide (R01711, EC 1.4.3.5). Catalysed by pyridoxamine 5'-phosphate oxidase: pdxH.
L-Homoserine <=> O-Phospho-L-homoserine. ATP + L-Homoserine <=> ADP + O-Phospho-L-homoserine (R01771, EC 2.7.1.39). Catalysed by homoserine kinase: CE143_03280.
O-Phospho-L-homoserine <=> L-Threonine. O-Phospho-L-homoserine + H2O <=> L-Threonine + Orthophosphate (R01466, EC 4.2.3.1). Catalysed by threonine synthase: CE143_03285.
L-Homoserine <=> L-Aspartate 4-semialdehyde. L-Homoserine + NAD+ <=> L-Aspartate 4-semialdehyde + NADH + H+ (R01773, EC 1.1.1.3). Catalysed by bifunctional aspartokinase / homoserine dehydrogenase 1: CE143_03275; bifunctional aspartokinase / homoserine dehydrogenase 2: metL.
L-Homoserine <=> L-Aspartate 4-semialdehyde. L-Homoserine + NADP+ <=> L-Aspartate 4-semialdehyde + NADPH + H+ (R01775, EC 1.1.1.3). Catalysed by bifunctional aspartokinase / homoserine dehydrogenase 1: CE143_03275; bifunctional aspartokinase / homoserine dehydrogenase 2: metL.
L-Homoserine <=> O-Succinyl-L-homoserine. Succinyl-CoA + L-Homoserine <=> CoA + O-Succinyl-L-homoserine (R01777, EC 2.3.1.46). Catalysed by homoserine O-succinyltransferase/O-acetyltransferase: CE143_02385.
D-Mannonate <=> D-Fructuronate. D-Mannonate + NAD+ <=> D-Fructuronate + NADH + H+ (R02454, EC 1.1.1.57). Catalysed by fructuronate reductase: CE143_00745.
4-Hydroxyphenylacetate <=> 3,4-Dihydroxyphenylacetate. 4-Hydroxyphenylacetate + Oxygen + NADH + H+ <=> 3,4-Dihydroxyphenylacetate + NAD+ + H2O (R02698, EC 1.14.14.9). Catalysed by 4-hydroxyphenylacetate 3-monooxygenase: CE143_01060, CE143_02970, hpaB (CE143_05210); flavin reductase (NADH): hpaC (CE143_05205).
N-Succinyl-LL-2,6-diaminoheptanedioate <=> LL-2,6-Diaminoheptanedioate. N-Succinyl-LL-2,6-diaminoheptanedioate + H2O <=> Succinate + LL-2,6-Diaminoheptanedioate (R02734, EC 3.5.1.18). Catalysed by succinyl-diaminopimelate desuccinylase: CE143_13845.
LL-2,6-Diaminoheptanedioate <=> meso-2,6-Diaminoheptanedioate (R02735, EC 5.1.1.7). Catalysed by diaminopimelate epimerase: CE143_23480.
meso-2,6-Diaminoheptanedioate <=> L-Lysine. meso-2,6-Diaminoheptanedioate <=> L-Lysine + CO2 (R00451, EC 4.1.1.20). Catalysed by diaminopimelate decarboxylase: CE143_05930.
L-Fucose <=> L-Fuculose (R03163, EC 5.3.1.25, 5.3.1.3). Catalysed by L-fucose/D-arabinose isomerase: fucI (CE143_20935).
L-Fuculose <=> L-Fuculose 1-phosphate. ATP + L-Fuculose <=> ADP + L-Fuculose 1-phosphate (R03241, EC 2.7.1.51). Catalysed by L-fuculokinase: CE143_20930.
L-Fuculose 1-phosphate <=> (S)-Lactaldehyde + Glycerone phosphate. L-Fuculose 1-phosphate <=> Glycerone phosphate + (S)-Lactaldehyde (R02262, EC 4.1.2.17). Catalysed by L-fuculose-phosphate aldolase: fucA (CE143_20945).
D-Fructose <=> D-Fructose 1-phosphate. Protein N(pi)-phospho-L-histidine + D-Fructose <=> Protein histidine + D-Fructose 1-phosphate (R03232, EC 2.7.1.202). Catalysed by fructose PTS system EIIBC or EIIC component: CE143_10140.
7-Methyl-3-oxo-6-octenoyl-CoA <=> 5-Methylhex-4-enoyl-CoA + Acetyl-CoA. 7-Methyl-3-oxo-6-octenoyl-CoA + CoA <=> 5-Methylhex-4-enoyl-CoA + Acetyl-CoA (R08091, EC 2.3.1.16). Catalysed by acetyl-CoA acyltransferase: CE143_16545, CE143_22360.
(2E)-5-Methylhexa-2,4-dienoyl-CoA <=> 3-Hydroxy-5-methylhex-4-enoyl-CoA. (2E)-5-Methylhexa-2,4-dienoyl-CoA + H2O <=> 3-Hydroxy-5-methylhex-4-enoyl-CoA (R08093, EC 4.2.1.17). Catalysed by 3-hydroxyacyl-CoA dehydrogenase / enoyl-CoA hydratase / 3-hydroxybutyryl-CoA epimerase: fadJ; 3-hydroxyacyl-CoA dehydrogenase / enoyl-CoA hydratase / 3-hydroxybutyryl-CoA epimerase / enoyl-CoA isomerase: CE143_22355.
3-Hydroxy-5-methylhex-4-enoyl-CoA <=> 5-Methyl-3-oxo-4-hexenoyl-CoA. 3-Hydroxy-5-methylhex-4-enoyl-CoA + NAD+ <=> 5-Methyl-3-oxo-4-hexenoyl-CoA + NADH + H+ (R08094, EC 1.1.1.35). Catalysed by 3-hydroxyacyl-CoA dehydrogenase / enoyl-CoA hydratase / 3-hydroxybutyryl-CoA epimerase: fadJ; 3-hydroxyacyl-CoA dehydrogenase / enoyl-CoA hydratase / 3-hydroxybutyryl-CoA epimerase / enoyl-CoA isomerase: CE143_22355.
5-Methyl-3-oxo-4-hexenoyl-CoA <=> 3-Methylcrotonyl-CoA. 5-Methyl-3-oxo-4-hexenoyl-CoA + CoA <=> 3-Methylcrotonyl-CoA + Acetyl-CoA (R08095, EC 2.3.1.16). Catalysed by acetyl-CoA acyltransferase: CE143_16545, CE143_22360.
O-Phospho-L-serine <=> 3-Phosphonooxypyruvate. O-Phospho-L-serine + 2-Oxoglutarate <=> 3-Phosphonooxypyruvate + L-Glutamate (R04173, EC 2.6.1.52). Catalysed by phosphoserine aminotransferase: CE143_08345.
2,3,4,5-Tetrahydrodipicolinate <=> (2S,4S)-4-Hydroxy-2,3,4,5-tetrahydrodipicolinate. 2,3,4,5-Tetrahydrodipicolinate + NAD+ + H2O <=> (2S,4S)-4-Hydroxy-2,3,4,5-tetrahydrodipicolinate + NADH + H+ (R04198, EC 1.17.1.8). Catalysed by 4-hydroxy-tetrahydrodipicolinate reductase: CE143_03420.
2,3,4,5-Tetrahydrodipicolinate <=> (2S,4S)-4-Hydroxy-2,3,4,5-tetrahydrodipicolinate. 2,3,4,5-Tetrahydrodipicolinate + NADP+ + H2O <=> (2S,4S)-4-Hydroxy-2,3,4,5-tetrahydrodipicolinate + NADPH + H+ (R04199, EC 1.17.1.8). Catalysed by 4-hydroxy-tetrahydrodipicolinate reductase: CE143_03420.
2,3,4,5-Tetrahydrodipicolinate <=> N-Succinyl-2-L-amino-6-oxoheptanedioate. Succinyl-CoA + 2,3,4,5-Tetrahydrodipicolinate + H2O <=> CoA + N-Succinyl-2-L-amino-6-oxoheptanedioate (R04365, EC 2.3.1.117). Catalysed by 2,3,4,5-tetrahydropyridine-2,6-dicarboxylate N-succinyltransferase: dapD (CE143_03765).
N-Succinyl-LL-2,6-diaminoheptanedioate <=> N-Succinyl-2-L-amino-6-oxoheptanedioate. N-Succinyl-LL-2,6-diaminoheptanedioate + 2-Oxoglutarate <=> N-Succinyl-2-L-amino-6-oxoheptanedioate + L-Glutamate (R04475, EC 2.6.1.17). Catalysed by acetylornithine/N-succinyldiaminopimelate aminotransferase: CE143_01850.
Chloroacetaldehyde <=> Chloroacetic acid. Chloroacetaldehyde + NAD+ + H2O <=> Chloroacetic acid + NADH + H+ (R05286, EC 1.2.1.3). Catalysed by aldehyde dehydrogenase (NAD+): CE143_18655.
trans-3-Chloro-2-propene-1-ol <=> trans-3-Chloroallyl aldehyde. trans-3-Chloro-2-propene-1-ol + NAD+ <=> trans-3-Chloroallyl aldehyde + NADH + H+ (R05233, EC 1.1.1.1). Catalysed by S-(hydroxymethyl)glutathione dehydrogenase / alcohol dehydrogenase: CE143_02695; acetaldehyde dehydrogenase / alcohol dehydrogenase: CE143_12625; alcohol dehydrogenase: CE143_08035.
trans-3-Chloroallyl aldehyde <=> trans-3-Chloroacrylic acid. trans-3-Chloroallyl aldehyde + H2O <=> trans-3-Chloroacrylic acid + 2 H+ (R05237, EC 1.2.1.3). Catalysed by aldehyde dehydrogenase (NAD+): CE143_18655.
cis-3-Chloro-2-propene-1-ol <=> cis-3-Chloroallyl aldehyde. cis-3-Chloro-2-propene-1-ol + NAD+ <=> cis-3-Chloroallyl aldehyde + NADH + H+ (R05234, EC 1.1.1.1). Catalysed by S-(hydroxymethyl)glutathione dehydrogenase / alcohol dehydrogenase: CE143_02695; acetaldehyde dehydrogenase / alcohol dehydrogenase: CE143_12625; alcohol dehydrogenase: CE143_08035.
cis-3-Chloroallyl aldehyde <=> cis-3-Chloroacrylic acid. cis-3-Chloroallyl aldehyde + H2O <=> cis-3-Chloroacrylic acid + 2 H+ (R05238, EC 1.2.1.3). Catalysed by aldehyde dehydrogenase (NAD+): CE143_18655.
2,4-Dichlorophenol <=> 3,5-Dichlorocatechol. 2,4-Dichlorophenol + Oxygen + NADPH + H+ <=> 3,5-Dichlorocatechol + NADP+ + H2O (R03997, EC 1.14.13.20). Catalysed by 2,4-dichlorophenol 6-monooxygenase: CE143_03060.
Phenylacetaldehyde <=> Phenylacetic acid. Phenylacetaldehyde + NAD+ + H2O <=> Phenylacetic acid + NADH + H+ (R02536, EC 1.2.1.39). Catalysed by phenylacetaldehyde dehydrogenase: CE143_02895.
Benzoylacetyl-CoA <=> Benzoyl-CoA. Benzoylacetyl-CoA + CoA <=> Benzoyl-CoA + Acetyl-CoA (R05506, EC 2.3.1.16). Catalysed by acetyl-CoA acyltransferase: CE143_16545, CE143_22360.
3-(2,3-Dihydroxyphenyl)propanoate <=> 2-Hydroxy-6-oxonona-2,4-diene-1,9-dioate. 3-(2,3-Dihydroxyphenyl)propanoate + Oxygen <=> 2-Hydroxy-6-oxonona-2,4-diene-1,9-dioate (R04376, EC 1.13.11.16). Catalysed by 2,3-dihydroxyphenylpropionate 1,2-dioxygenase: CE143_11300.
3-(3-Hydroxyphenyl)propanoic acid <=> 3-(2,3-Dihydroxyphenyl)propanoate. 3-(3-Hydroxyphenyl)propanoic acid + Oxygen + NADH + H+ <=> 3-(2,3-Dihydroxyphenyl)propanoate + H2O + NAD+ (R06786, EC 1.14.13.127). Catalysed by 3-(3-hydroxy-phenyl)propionate hydroxylase: CE143_07305.
Phenylpropanoate <=> cis-3-(Carboxy-ethyl)-3,5-cyclo-hexadiene-1,2-diol. Phenylpropanoate + Oxygen + NADH + H+ <=> cis-3-(Carboxy-ethyl)-3,5-cyclo-hexadiene-1,2-diol + NAD+ (R06782, EC 1.14.12.19). Catalysed by 3-phenylpropionate/trans-cinnamate dioxygenase ferredoxin reductase component: CE143_11305; 3-phenylpropionate/trans-cinnamate dioxygenase subunit alpha: CE143_11280; 3-phenylpropionate/trans-cinnamate dioxygenase subunit beta: CE143_11285; 3-phenylpropionate/trans-cinnamate dioxygenase ferredoxin component: CE143_11290.
cis-3-(Carboxy-ethyl)-3,5-cyclo-hexadiene-1,2-diol <=> 3-(2,3-Dihydroxyphenyl)propanoate. cis-3-(Carboxy-ethyl)-3,5-cyclo-hexadiene-1,2-diol + NAD+ <=> 3-(2,3-Dihydroxyphenyl)propanoate + NADH + H+ (R06784, EC 1.3.1.87). Catalysed by 2,3-dihydroxy-2,3-dihydrophenylpropionate dehydrogenase: CE143_11295.
4-Chlorophenol <=> 4-Chlorocatechol. 4-Chlorophenol + Oxygen + NADPH + H+ <=> 4-Chlorocatechol + NADP+ + H2O (R05441, EC 1.14.13.20). Catalysed by 2,4-dichlorophenol 6-monooxygenase: CE143_03060.
D-Mannonate <=> 2-Dehydro-3-deoxy-D-gluconate. D-Mannonate <=> 2-Dehydro-3-deoxy-D-gluconate + H2O (R05606, EC 4.2.1.8). Catalysed by mannonate dehydratase: uxuA (CE143_00720).
1-Hydroxymethylnaphthalene <=> 1-Naphthaldehyde. 1-Hydroxymethylnaphthalene + NAD+ <=> 1-Naphthaldehyde + NADH + H+ (R06917, EC 1.1.1.1). Catalysed by S-(hydroxymethyl)glutathione dehydrogenase / alcohol dehydrogenase: CE143_02695; acetaldehyde dehydrogenase / alcohol dehydrogenase: CE143_12625; alcohol dehydrogenase: CE143_08035.
(2-Naphthyl)methanol <=> 2-Naphthaldehyde. (2-Naphthyl)methanol + NAD+ <=> 2-Naphthaldehyde + NADH + H+ (R06927, EC 1.1.1.1). Catalysed by S-(hydroxymethyl)glutathione dehydrogenase / alcohol dehydrogenase: CE143_02695; acetaldehyde dehydrogenase / alcohol dehydrogenase: CE143_12625; alcohol dehydrogenase: CE143_08035.
2-Phenylacetamide <=> Phenylacetic acid. 2-Phenylacetamide + H2O <=> Phenylacetic acid + Ammonia (R02540, EC 3.5.1.4). Catalysed by amidase: CE143_11800.
Phenylacetonitrile <=> Phenylacetic acid. Phenylacetonitrile + 2 H2O <=> Phenylacetic acid + Ammonia (R07855, EC 3.5.5.1). Catalysed by nitrilase: CE143_06145, CE143_11505, CE143_12325.
3-Hydroxy-5-oxohexanoate <=> 3-Hydroxy-5-oxohexanoyl-CoA. 3-Hydroxy-5-oxohexanoate + Acetyl-CoA <=> 3-Hydroxy-5-oxohexanoyl-CoA + Acetate (R07832, EC 2.8.3.8). Catalysed by acetate CoA/acetoacetate CoA-transferase alpha subunit: CE143_18950; acetate CoA/acetoacetate CoA-transferase beta subunit: CE143_18955.
Thiobenzamide <=> Thiobenzamide S-oxide. Thiobenzamide + Oxygen + NADPH + H+ <=> Thiobenzamide S-oxide + NADP+ + H2O (R07836, EC 1.14.13.-). Catalysed by monooxygenase: CE143_22060.
Thiobenzamide S-oxide <=> Thiobenzamide S,S-dioxide. Thiobenzamide S-oxide + NADPH + H+ + Oxygen <=> Thiobenzamide S,S-dioxide + NADP+ + H2O (R07837, EC 1.14.13.-). Catalysed by monooxygenase: CE143_22060.
Benzonitrile <=> Benzoate. Benzonitrile + 2 H2O <=> Benzoate + Ammonia (R05591, EC 3.5.5.1). Catalysed by nitrilase: CE143_06145, CE143_11505, CE143_12325.
Benzamide <=> Benzoate. Benzamide + H2O <=> Benzoate + Ammonia (R05590, EC 3.5.1.4). Catalysed by amidase: CE143_11800.
Trinitrotoluene <=> 4-Hydroxylamino-2,6-dinitrotoluene. Trinitrotoluene + 2 NADPH + 2 H+ <=> 4-Hydroxylamino-2,6-dinitrotoluene + 2 NADP+ + H2O (R08014, EC 1.-.-.-). Catalysed by N-ethylmaleimide reductase: CE143_11610.
Trinitrotoluene <=> 4-Hydroxylamino-2,6-dinitrotoluene. Trinitrotoluene + 2 NADH + 2 H+ <=> 4-Hydroxylamino-2,6-dinitrotoluene + 2 NAD+ + H2O (R08017, EC 1.-.-.-). Catalysed by N-ethylmaleimide reductase: CE143_11610.
Trinitrotoluene <=> 2-Hydroxylamino-4,6-dinitrotoluene. Trinitrotoluene + 2 NADH + 2 H+ <=> 2-Hydroxylamino-4,6-dinitrotoluene + 2 NAD+ + H2O (R08042, EC 1.-.-.-). Catalysed by N-ethylmaleimide reductase: CE143_11610.
1D-chiro-Inositol <=> 1-Keto-D-chiro-inositol. 1D-chiro-Inositol + NAD+ <=> 1-Keto-D-chiro-inositol + NADH + H+ (R09951, EC 1.1.1.369). Catalysed by myo-inositol 2-dehydrogenase / D-chiro-inositol 1-dehydrogenase: iolG.
3,24-Dioxocholest-4-en-26-oyl-CoA <=> 3-Oxochol-4-en-24-oyl-CoA. 3,24-Dioxocholest-4-en-26-oyl-CoA + CoA <=> 3-Oxochol-4-en-24-oyl-CoA + Propanoyl-CoA (R13467, EC 2.3.1.16). Catalysed by acetyl-CoA acyltransferase: CE143_16545, CE143_22360.
3,22-Dioxochol-4-en-24-oyl-CoA <=> 3-Oxopregnene-20-carboxyl-CoA. 3,22-Dioxochol-4-en-24-oyl-CoA + CoA <=> 3-Oxopregnene-20-carboxyl-CoA + Acetyl-CoA (R13471, EC 2.3.1.16). Catalysed by acetyl-CoA acyltransferase: CE143_16545, CE143_22360.
3-[(3aS,4S,5R,7aS)-5-Hydroxy-7a-methyl-1-oxooctahydro-1H-inden-4-yl]-3-oxopropanoyl-CoA <=> (3aS,4S,5R,7aS)-5-Hydroxy-7a-methyl-1-oxooctahydro-1H-indene-4-carboxyl-CoA + Acetyl-CoA. 3-[(3aS,4S,5R,7aS)-5-Hydroxy-7a-methyl-1-oxooctahydro-1H-inden-4-yl]-3-oxopropanoyl-CoA + CoA <=> (3aS,4S,5R,7aS)-5-Hydroxy-7a-methyl-1-oxooctahydro-1H-indene-4-carboxyl-CoA + Acetyl-CoA (R13479, EC 2.3.1.16). Catalysed by acetyl-CoA acyltransferase: CE143_16545, CE143_22360.
9-Carboxy-6-methyl-3,7-dioxononanoyl-CoA <=> 7-Carboxy-4-methyl-5-oxoheptanoyl-CoA. 9-Carboxy-6-methyl-3,7-dioxononanoyl-CoA + CoA <=> 7-Carboxy-4-methyl-5-oxoheptanoyl-CoA + Acetyl-CoA (R13483, EC 2.3.1.16). Catalysed by acetyl-CoA acyltransferase: CE143_16545, CE143_22360.

Other genes on the map
fdx (CE143_16890): ferredoxin, 2Fe-2S type, ISC system [K04755]

Modules complete in this genome
Pentose phosphate pathway (Pentose phosphate cycle) (M00004)
Pentose phosphate pathway, oxidative phase, glucose-6P => ribulose-5P (M00006)
Pentose phosphate pathway, non-oxidative phase, fructose-6P => ribose-5P (M00007)
Assimilatory sulfate reduction, sulfate => H2S (M00176)
Homoprotocatechuate degradation, homoprotocatechuate => 2-oxohept-3-enedioate (M00533)
Phosphate acetyltransferase-acetate kinase pathway, acetyl-CoA => acetate (M00579)
CAM (Crassulacean acid metabolism), dark (M00168)
Methylcitrate cycle (M00982)
